Phycisphaera-mikurensis (paromita98/RECONSTRUCTION-OF-GENOME-SCALE-METABOLIC-MODEL): PWY2
Organism: Phycisphaera mikurensis
4 reactions.

1. hydrogen-peroxide:hydrogen-peroxide oxidoreductase, EC 1.11.1.6, 1.11.1.21
   2 H2O2 → 2 H2O + O2  (cytosol)

2. methanol:hydrogen-peroxide oxidoreductase, EC 1.11.1.6, 1.11.1.21
   H2O2 + Methanol → 2 H2O + Formaldehyde  (cytosol)

3. Hydorogen-peroxide:hydrogen-peroxide oxidoreductase, EC 1.11.1.6
   3 O2 + 2 3-Hydroxyanthranilate → 3 H2O2 + Cinnavalininate  (cytosol)

4. Hydorogen-peroxide:hydrogen-peroxide oxidoreductase, EC 1.11.1.6, 1.11.1.21
   4 O2 + 2 3-Hydroxyanthranilate → 2 H+ + 2 H2O2 + 2 O2- + Cinnavalininate  (cytosol)